Biosynthesis of cofactors - Azospirillum sp. TSH58 (part 1 of 2)
KEGG pathway azt01240
Organism: Azospirillum sp. TSH58 (Prokaryotes > Bacteria > Alphaproteobacteria > Azospirillum)
Derived from the reference map by orthology, which does not show that the pathway is active here.
Only part of this genome's gene assignments is listed here.
Class: Pathway map

## Cobalamin biosynthesis, cobyrinate a,c-diamide => cobalamin (module M00122, complete in this genome)
(1) Cob(II)yrinate a,c diamide => Adenosyl cobyrinate a,c diamide. 2 ATP + 2 Cob(II)yrinate a,c diamide + [Reduced NADPH---hemoprotein reductase] <=> 2 Triphosphate + 2 Adenosyl cobyrinate a,c diamide + [Oxidized NADPH---hemoprotein reductase] (R12184, EC 2.5.1.17). Catalysed by cob(I)alamin adenosyltransferase: TSH58p_24250; cob(I)alamin adenosyltransferase: cobO (TSH58p_17070).
(2) Adenosyl cobyrinate a,c diamide => Adenosyl cobyrinate hexaamide. Adenosyl cobyrinate a,c diamide + 4 L-Glutamine + 4 ATP + 4 H2O <=> Adenosyl cobyrinate hexaamide + 4 L-Glutamate + 4 Orthophosphate + 4 ADP (R05225, EC 6.3.5.10). Catalysed by adenosylcobyric acid synthase: TSH58p_17075.
(3) Adenosyl cobyrinate hexaamide => Adenosyl cobinamide. ATP + Adenosyl cobyrinate hexaamide + (R)-1-Aminopropan-2-ol <=> ADP + Orthophosphate + Adenosyl cobinamide (R07302, EC 6.3.1.10). Catalysed by adenosylcobinamide-phosphate synthase: cobD (TSH58p_03890), TSH58p_12495.
(4) Adenosyl cobinamide => Adenosyl cobinamide phosphate. Adenosyl cobinamide + ATP <=> Adenosyl cobinamide phosphate + ADP (R05221, EC 2.7.1.156). Catalysed by adenosylcobinamide kinase / adenosylcobinamide-phosphate guanylyltransferase: TSH58p_17065. Alternatively: Adenosyl cobinamide + GTP <=> Adenosyl cobinamide phosphate + GDP (R06558, EC 2.7.1.156). Catalysed by adenosylcobinamide kinase / adenosylcobinamide-phosphate guanylyltransferase: TSH58p_17065.
* Alternative to steps 3-4: Adenosyl cobyrinate hexaamide => Adenosyl cobinamide phosphate. Adenosyl cobyrinate hexaamide + D-1-Aminopropan-2-ol O-phosphate + ATP <=> Adenosyl cobinamide phosphate + ADP + Orthophosphate (R06529, EC 6.3.1.10). Catalysed by adenosylcobinamide-phosphate synthase: cobD, TSH58p_12495.
(5) Adenosyl cobinamide phosphate => Adenosine-GDP-cobinamide. Adenosyl cobinamide phosphate + GTP <=> Adenosine-GDP-cobinamide + Diphosphate (R05222, EC 2.7.7.62). Catalysed by adenosylcobinamide kinase / adenosylcobinamide-phosphate guanylyltransferase: TSH58p_17065.
(6) New starting compound: Dimethylbenzimidazole => N1-(5-Phospho-alpha-D-ribosyl)-5,6-dimethylbenzimidazole. Nicotinate D-ribonucleotide + Dimethylbenzimidazole <=> Nicotinate + N1-(5-Phospho-alpha-D-ribosyl)-5,6-dimethylbenzimidazole + H+ (R04148, EC 2.4.2.21). Catalysed by nicotinate-nucleotide--dimethylbenzimidazole phosphoribosyltransferase: cobT (TSH58p_13095).
(7) N1-(5-Phospho-alpha-D-ribosyl)-5,6-dimethylbenzimidazole => alpha-Ribazole. N1-(5-Phospho-alpha-D-ribosyl)-5,6-dimethylbenzimidazole + H2O <=> alpha-Ribazole + Orthophosphate (R04594, EC 3.1.3.73). Catalysed by alpha-ribazole phosphatase: TSH58p_13085.
(8) Adenosine-GDP-cobinamide + alpha-Ribazole => Cobamide coenzyme. Cobamide coenzyme + GMP <=> Adenosine-GDP-cobinamide + alpha-Ribazole (R05223, EC 2.7.8.26). Catalysed by adenosylcobinamide-GDP ribazoletransferase: cobS (TSH58p_13090).

## Pimeloyl-ACP biosynthesis, BioC-BioH pathway, malonyl-ACP => pimeloyl-ACP (module M00572, complete in this genome)
(1) Malonyl-[acyl-carrier protein] => Malonyl-[acp] methyl ester. S-Adenosyl-L-methionine + Malonyl-[acyl-carrier protein] <=> S-Adenosyl-L-homocysteine + Malonyl-[acp] methyl ester (R09543, EC 2.1.1.197). Catalysed by malonyl-CoA O-methyltransferase: bioD (TSH58p_21250).
(2) Malonyl-[acp] methyl ester => 3-Ketoglutaryl-[acp] methyl ester. Malonyl-[acp] methyl ester + Malonyl-[acyl-carrier protein] <=> 3-Ketoglutaryl-[acp] methyl ester + CO2 + Acyl-carrier protein (R10115, EC 2.3.1.179). Catalysed by 3-oxoacyl-[acyl-carrier-protein] synthase II: fabF (TSH58p_04065).
(3) 3-Ketoglutaryl-[acp] methyl ester => 3-Hydroxyglutaryl-[acp] methyl ester. 3-Ketoglutaryl-[acp] methyl ester + NADPH + H+ <=> 3-Hydroxyglutaryl-[acp] methyl ester + NADP+ (R10116, EC 1.1.1.100). Catalysed by 3-oxoacyl-[acyl-carrier protein] reductase: TSH58p_00025, TSH58p_00695, TSH58p_01010, TSH58p_03385, TSH58p_04055, fabG (TSH58p_19340), TSH58p_25785, TSH58p_28385, TSH58p_29150, TSH58p_29220, TSH58p_31900.
(4) 3-Hydroxyglutaryl-[acp] methyl ester => Enoylglutaryl-[acp] methyl ester. 3-Hydroxyglutaryl-[acp] methyl ester <=> Enoylglutaryl-[acp] methyl ester + H2O (R10117, EC 4.2.1.59). Catalysed by 3-hydroxyacyl-[acyl-carrier-protein] dehydratase: fabZ (TSH58p_05720).
(5) Enoylglutaryl-[acp] methyl ester => Glutaryl-[acp] methyl ester. Enoylglutaryl-[acp] methyl ester + NADPH + H+ <=> Glutaryl-[acp] methyl ester + NADP+ (R10118, EC 1.3.1.10). Catalysed by enoyl-[acyl-carrier protein] reductase I: TSH58p_04960, TSH58p_15895.
(6) Glutaryl-[acp] methyl ester => 3-Ketopimeloyl-[acp] methyl ester. Glutaryl-[acp] methyl ester + Malonyl-[acyl-carrier protein] <=> 3-Ketopimeloyl-[acp] methyl ester + CO2 + Acyl-carrier protein (R10119, EC 2.3.1.179). Catalysed by 3-oxoacyl-[acyl-carrier-protein] synthase II: fabF.
(7) 3-Ketopimeloyl-[acp] methyl ester => 3-Hydroxypimeloyl-[acp] methyl ester. 3-Ketopimeloyl-[acp] methyl ester + NADPH + H+ <=> 3-Hydroxypimeloyl-[acp] methyl ester + NADP+ (R10120, EC 1.1.1.100). Catalysed by 3-oxoacyl-[acyl-carrier protein] reductase: TSH58p_00025, TSH58p_00695, TSH58p_01010, TSH58p_03385, TSH58p_04055, fabG, TSH58p_25785, TSH58p_28385, TSH58p_29150, TSH58p_29220, TSH58p_31900.
(8) 3-Hydroxypimeloyl-[acp] methyl ester => Enoylpimeloyl-[acp] methyl ester. 3-Hydroxypimeloyl-[acp] methyl ester <=> Enoylpimeloyl-[acp] methyl ester + H2O (R10121, EC 4.2.1.59). Catalysed by 3-hydroxyacyl-[acyl-carrier-protein] dehydratase: fabZ.
(9) Enoylpimeloyl-[acp] methyl ester => Pimeloyl-[acyl-carrier protein] methyl ester. Enoylpimeloyl-[acp] methyl ester + NADPH + H+ <=> Pimeloyl-[acyl-carrier protein] methyl ester + NADP+ (R10122, EC 1.3.1.10). Catalysed by enoyl-[acyl-carrier protein] reductase I: TSH58p_04960, TSH58p_15895.
(10) Pimeloyl-[acyl-carrier protein] methyl ester => Pimeloyl-[acyl-carrier protein]. Pimeloyl-[acyl-carrier protein] methyl ester + H2O <=> Pimeloyl-[acyl-carrier protein] + Methanol (R09725, EC 3.1.1.85). Catalysed by pimeloyl-[acyl-carrier protein] methyl ester esterase: TSH58p_21245.

## NAD biosynthesis, aspartate => quinolinate => NAD (module M00115, complete in this genome)
(1) L-Aspartate => Iminoaspartate. L-Aspartate + Oxygen <=> Iminoaspartate + Hydrogen peroxide (R00481, EC 1.4.3.16). Catalysed by L-aspartate oxidase: TSH58p_25695.
(2) Iminoaspartate => Quinolinate. Quinolinate + 2 H2O + Orthophosphate <=> Iminoaspartate + Glycerone phosphate (R04292, EC 2.5.1.72). Catalysed by quinolinate synthase: TSH58p_25700.
(3) Quinolinate => Nicotinate D-ribonucleotide. Nicotinate D-ribonucleotide + Diphosphate + CO2 <=> Quinolinate + 5-Phospho-alpha-D-ribose 1-diphosphate (R03348, EC 2.4.2.19). Catalysed by nicotinate-nucleotide pyrophosphorylase (carboxylating): TSH58p_25690.
(4) Nicotinate D-ribonucleotide => Deamino-NAD+. ATP + Nicotinate D-ribonucleotide <=> Diphosphate + Deamino-NAD+ (R03005, EC 2.7.7.18). Catalysed by nicotinate-nucleotide adenylyltransferase: TSH58p_13715.
(5) Deamino-NAD+ => NAD+. ATP + Deamino-NAD+ + Ammonia <=> AMP + Diphosphate + NAD+ (R00189, EC 6.3.1.5). Catalysed by NAD+ synthase: TSH58p_13850, nadE (TSH58p_24915). Alternatively: ATP + Deamino-NAD+ + L-Glutamine + H2O <=> AMP + Diphosphate + NAD+ + L-Glutamate (R00257, EC 6.3.5.1). Catalysed by NAD+ synthase (glutamine-hydrolysing): TSH58p_26805.

## Pyrimidine ribonucleotide biosynthesis, UMP => UDP/UTP,CDP/CTP (module M00052, complete in this genome)
(1) UMP <=> UDP. ATP + UMP <=> ADP + UDP (R00158, EC 2.7.4.22). Catalysed by uridylate kinase: TSH58p_05760.
(2) UDP <=> UTP. ATP + UDP <=> ADP + UTP (R00156, EC 2.7.4.6). Catalysed by nucleoside-diphosphate kinase: TSH58p_28340.
(3) UTP => CTP. ATP + UTP + Ammonia <=> ADP + Orthophosphate + CTP (R00571, EC 6.3.4.2). Catalysed by CTP synthase: TSH58p_05585. Alternatively: ATP + UTP + L-Glutamine + H2O <=> ADP + Orthophosphate + CTP + L-Glutamate (R00573, EC 6.3.4.2). Catalysed by CTP synthase: TSH58p_05585.
(4) CTP <=> CDP. ATP + CDP <=> ADP + CTP (R00570, EC 2.7.4.6). Catalysed by nucleoside-diphosphate kinase: TSH58p_28340.

## Pantothenate biosynthesis, valine/L-aspartate => pantothenate (module M00119, complete in this genome)
(1) L-Valine <=> 3-Methyl-2-oxobutanoic acid. L-Valine + 2-Oxoglutarate <=> 3-Methyl-2-oxobutanoic acid + L-Glutamate (R01214, EC 2.6.1.42). Catalysed by branched-chain amino acid aminotransferase: TSH58p_02100, TSH58p_09310, TSH58p_28225.
(2) 3-Methyl-2-oxobutanoic acid => 2-Dehydropantoate. 5,10-Methylenetetrahydrofolate + 3-Methyl-2-oxobutanoic acid + H2O <=> Tetrahydrofolate + 2-Dehydropantoate (R01226, EC 2.1.2.11). Catalysed by 3-methyl-2-oxobutanoate hydroxymethyltransferase: panB (TSH58p_06640).
(3) 2-Dehydropantoate => (R)-Pantoate. (R)-Pantoate + NADP+ <=> 2-Dehydropantoate + NADPH + H+ (R02472, EC 1.1.1.169). Catalysed by 2-dehydropantoate 2-reductase: TSH58p_02750, TSH58p_05200, TSH58p_09025, TSH58p_19375, TSH58p_30410, TSH58p_30755.
(4) New starting compound: L-Aspartate => beta-Alanine. L-Aspartate <=> beta-Alanine + CO2 (R00489, EC 4.1.1.11). Catalysed by aspartate 1-decarboxylase: TSH58p_26465.
(5) (R)-Pantoate + beta-Alanine => Pantothenate. ATP + (R)-Pantoate + beta-Alanine <=> AMP + Diphosphate + Pantothenate (R02473, EC 6.3.2.1). Catalysed by pantoate--beta-alanine ligase: TSH58p_16945.

## Coenzyme A biosynthesis, pantothenate => CoA (module M00120, complete in this genome)
(1) Pantothenate => D-4'-Phosphopantothenate. ATP + Pantothenate <=> ADP + D-4'-Phosphopantothenate (R03018, EC 2.7.1.33). Catalysed by type III pantothenate kinase: TSH58p_05840.
(2) D-4'-Phosphopantothenate => (R)-4'-Phosphopantothenoyl-L-cysteine. CTP + D-4'-Phosphopantothenate + L-Cysteine <=> CMP + Diphosphate + (R)-4'-Phosphopantothenoyl-L-cysteine (R04231, EC 6.3.2.5). Catalysed by phosphopantothenoylcysteine decarboxylase / phosphopantothenate---cysteine ligase: coaBC (TSH58p_11740).
(3) (R)-4'-Phosphopantothenoyl-L-cysteine => Pantetheine 4'-phosphate. (R)-4'-Phosphopantothenoyl-L-cysteine <=> Pantetheine 4'-phosphate + CO2 (R03269, EC 4.1.1.36). Catalysed by phosphopantothenoylcysteine decarboxylase / phosphopantothenate---cysteine ligase: coaBC.
(4) Pantetheine 4'-phosphate => Dephospho-CoA. ATP + Pantetheine 4'-phosphate <=> Diphosphate + Dephospho-CoA (R03035, EC 2.7.7.3). Catalysed by pantetheine-phosphate adenylyltransferase: TSH58p_22140.
(5) Dephospho-CoA => CoA. ATP + Dephospho-CoA <=> ADP + CoA (R00130, EC 2.7.1.24). Catalysed by dephospho-CoA kinase: TSH58p_11055.

## Biotin biosynthesis, pimeloyl-ACP/CoA => biotin (module M00123, complete in this genome)
(1) Pimeloyl-[acyl-carrier protein] => 8-Amino-7-oxononanoate. Pimeloyl-[acyl-carrier protein] + L-Alanine <=> 8-Amino-7-oxononanoate + Acyl-carrier protein + CO2 (R10124, EC 2.3.1.47). Catalysed by 8-amino-7-oxononanoate synthase: bioF (TSH58p_21240).
(2) New starting compound: Pimeloyl-CoA => 8-Amino-7-oxononanoate. Pimeloyl-CoA + L-Alanine <=> 8-Amino-7-oxononanoate + CoA + CO2 (R03210, EC 2.3.1.47). Catalysed by 8-amino-7-oxononanoate synthase: bioF.
(3) 8-Amino-7-oxononanoate => 7,8-Diaminononanoate. S-Adenosyl-L-methionine + 8-Amino-7-oxononanoate <=> S-Adenosyl-4-methylthio-2-oxobutanoate + 7,8-Diaminononanoate (R03231, EC 2.6.1.62). Catalysed by adenosylmethionine---8-amino-7-oxononanoate aminotransferase: bioA (TSH58p_21255).
(4) 7,8-Diaminononanoate => Dethiobiotin. ATP + 7,8-Diaminononanoate + CO2 <=> ADP + Orthophosphate + Dethiobiotin (R03182, EC 6.3.3.3). Catalysed by dethiobiotin synthetase: bioD.
(5) Dethiobiotin => Biotin. Dethiobiotin + Sulfur donor + 2 S-Adenosyl-L-methionine + 2 e- + 2 H+ <=> Biotin + 2 L-Methionine + 2 5'-Deoxyadenosine (R01078, EC 2.8.1.6). Catalysed by biotin synthase: bioB (TSH58p_21260).

## Molybdenum cofactor biosynthesis, GTP => molybdenum cofactor (module M00880, complete in this genome)
(1) GTP => (8S)-3',8-Cyclo-7,8-dihydroguanosine 5'-triphosphate. GTP + S-Adenosyl-L-methionine + Reduced acceptor <=> (8S)-3',8-Cyclo-7,8-dihydroguanosine 5'-triphosphate + 5'-Deoxyadenosine + L-Methionine + Acceptor (R09394, EC 4.1.99.22). Catalysed by GTP 3',8-cyclase: TSH58p_14100.
(2) (8S)-3',8-Cyclo-7,8-dihydroguanosine 5'-triphosphate => Precursor Z. (8S)-3',8-Cyclo-7,8-dihydroguanosine 5'-triphosphate + H2O <=> Precursor Z + Diphosphate (R11372, EC 4.6.1.17). Catalysed by cyclic pyranopterin monophosphate synthase: moaC (TSH58p_05650).
(3) Precursor Z => Molybdopterin. Precursor Z + 2 Thiocarboxy-[sulfur-carrier protein] <=> Molybdopterin + 2 Sulfur-carrier protein (R09395, EC 2.8.1.12). Catalysed by molybdopterin synthase catalytic subunit: TSH58p_04680.
(4) Molybdopterin => Adenylated molybdopterin. ATP + Molybdopterin <=> Diphosphate + Adenylated molybdopterin (R09726, EC 2.7.7.75). Catalysed by molybdopterin adenylyltransferase: moaB (TSH58p_25050); molybdopterin adenylyltransferase: TSH58p_06260.
(5) Adenylated molybdopterin => Molybdoenzyme molybdenum cofactor. Adenylated molybdopterin + Molybdate <=> Molybdoenzyme molybdenum cofactor + AMP + H2O (R09735, EC 2.10.1.1). Catalysed by molybdopterin molybdotransferase: TSH58p_04690, TSH58p_05655, TSH58p_12695, TSH58p_12700, TSH58p_28710.

## Adenine ribonucleotide biosynthesis, IMP => ADP,ATP (module M00049, complete in this genome)
(1) IMP => N6-(1,2-Dicarboxyethyl)-AMP. GTP + IMP + L-Aspartate <=> GDP + Orthophosphate + N6-(1,2-Dicarboxyethyl)-AMP (R01135, EC 6.3.4.4). Catalysed by adenylosuccinate synthase: TSH58p_15935.
(2) N6-(1,2-Dicarboxyethyl)-AMP => AMP. N6-(1,2-Dicarboxyethyl)-AMP <=> Fumarate + AMP (R01083, EC 4.3.2.2). Catalysed by adenylosuccinate lyase: TSH58p_08695.
(3) AMP => ADP. ATP + AMP <=> 2 ADP (R00127, EC 2.7.4.3). Catalysed by adenylate kinase: TSH58p_15270.
(4) ADP => ATP. ATP + NDP <=> ADP + Nucleoside triphosphate (R00331, EC 2.7.4.6). Catalysed by nucleoside-diphosphate kinase: TSH58p_28340.

## Lipoic acid biosynthesis, plants and bacteria, octanoyl-ACP => dihydrolipoyl-E2/H (module M00881, complete in this genome)
(1) Octanoyl-[acp] => [Lipoyl-carrier protein E2]-N6-octanoyl-L-lysine. Octanoyl-[acp] + Lipoyl-carrier protein E2 <=> [Lipoyl-carrier protein E2]-N6-octanoyl-L-lysine + Acyl-carrier protein (R12427, EC 2.3.1.181). Catalysed by lipoyl(octanoyl) transferase: TSH58p_18755.
(2) [Lipoyl-carrier protein E2]-N6-octanoyl-L-lysine => Enzyme N6-(dihydrolipoyl)lysine. [Lipoyl-carrier protein E2]-N6-octanoyl-L-lysine + [Fe-S] cluster scaffold protein carrying a [4Fe-4S]2+ cluster + 2 S-Adenosyl-L-methionine + 2 Reduced [2Fe-2S] ferredoxin + 8 H+ <=> Enzyme N6-(dihydrolipoyl)lysine + [Fe-S] cluster scaffold protein + 2 Hydrogen sulfide + 4 Fe2+ + 2 L-Methionine + 2 5'-Deoxyadenosine + 2 Oxidized [2Fe-2S] ferredoxin (R12423, EC 2.8.1.8). Catalysed by lipoyl synthase: lipA (TSH58p_29895).
(3) From the substrate of step 1: Octanoyl-[acp] => [Glycine cleavage system H]-N6-octanoyl-L-lysine. Octanoyl-[acp] + Glycine cleavage system H <=> [Glycine cleavage system H]-N6-octanoyl-L-lysine + Acyl-carrier protein (R12428, EC 2.3.1.181). Catalysed by lipoyl(octanoyl) transferase: TSH58p_18755.
(4) [Glycine cleavage system H]-N6-octanoyl-L-lysine => Dihydrolipoylprotein. [Glycine cleavage system H]-N6-octanoyl-L-lysine + [Fe-S] cluster scaffold protein carrying a [4Fe-4S]2+ cluster + 2 S-Adenosyl-L-methionine + 2 Reduced [2Fe-2S] ferredoxin + 8 H+ <=> Dihydrolipoylprotein + [Fe-S] cluster scaffold protein + 2 Hydrogen sulfide + 4 Fe2+ + 2 L-Methionine + 2 5'-Deoxyadenosine + 2 Oxidized [2Fe-2S] ferredoxin (R12424, EC 2.8.1.8). Catalysed by lipoyl synthase: lipA.

## Glutathione biosynthesis, glutamate => glutathione (module M00118, complete in this genome)
(1) L-Glutamate => gamma-L-Glutamyl-L-cysteine. ATP + L-Glutamate + L-Cysteine <=> ADP + Orthophosphate + gamma-L-Glutamyl-L-cysteine (R00894, EC 6.3.2.2). Catalysed by glutamate---cysteine ligase: TSH58p_14775.
(2) gamma-L-Glutamyl-L-cysteine => Glutathione. ATP + gamma-L-Glutamyl-L-cysteine + Glycine <=> ADP + Orthophosphate + Glutathione (R00497, EC 6.3.2.3). Catalysed by glutathione synthase: TSH58p_10650.

## Cobalamin biosynthesis, anaerobic, uroporphyrinogen III => sirohydrochlorin => cobyrinate a,c-diamide (module M00924, partly present)
(1) Uroporphyrinogen III => Precorrin 2. 2 S-Adenosyl-L-methionine + Uroporphyrinogen III <=> 2 S-Adenosyl-L-homocysteine + Precorrin 2 (R03194, EC 2.1.1.107). Catalysed by uroporphyrin-III C-methyltransferase: cobA (TSH58p_03790), cobA (TSH58p_24085), cobA (TSH58p_25575).
(2) Precorrin 2 => Sirohydrochlorin. Precorrin 2 + NAD+ <=> Sirohydrochlorin + NADH + H+ (R03947, EC 1.3.1.76). Catalysed by precorrin-2 dehydrogenase: TSH58p_03795.
(3) Sirohydrochlorin => Cobalt-sirohydrochlorin. Reaction R05807.
(4) Cobalt-sirohydrochlorin => Cobalt-factor III. Cobalt-sirohydrochlorin + S-Adenosyl-L-methionine <=> Cobalt-factor III + S-Adenosyl-L-homocysteine (R05808, EC 2.1.1.151). Catalysed by precorrin-2/cobalt-factor-2 C20-methyltransferase: TSH58p_24050.
(5) Cobalt-factor III => Cobalt-precorrin 4. S-Adenosyl-L-methionine + Cobalt-factor III + Reduced acceptor <=> S-Adenosyl-L-homocysteine + Cobalt-precorrin 4 + Acceptor (R11580, EC 2.1.1.272). Catalysed by precorrin-3B C17-methyltransferase / cobalt-factor III methyltransferase: cobJ (TSH58p_24055).
(6) Cobalt-precorrin 4 => Cobalt-precorrin 5A. Cobalt-precorrin 4 + S-Adenosyl-L-methionine <=> Cobalt-precorrin 5A + S-Adenosyl-L-homocysteine (R05810, EC 2.1.1.271). Catalysed by precorrin-4/cobalt-precorrin-4 C11-methyltransferase: cobM (TSH58p_24075).
(7) Cobalt-precorrin 5A => Cobalt-precorrin 5B. Cobalt-precorrin 5A + H2O <=> Cobalt-precorrin 5B + Acetaldehyde (R07772, EC 3.7.1.12). Catalysed by cobalt-precorrin 5A hydrolase: TSH58p_24070.
(8) Cobalt-precorrin 5B => Cobalt-precorrin 6. Cobalt-precorrin 5B + S-Adenosyl-L-methionine <=> Cobalt-precorrin 6 + S-Adenosyl-L-homocysteine (R07773, EC 2.1.1.195). Catalysed by cobalt-precorrin-5B (C1)-methyltransferase: TSH58p_24080.
(9) Cobalt-precorrin 6 => Cobalt-dihydro-precorrin 6. Cobalt-precorrin 6 + NADH + H+ <=> Cobalt-dihydro-precorrin 6 + NAD+ (R05812, EC 1.3.1.106). Catalysed by precorrin-6A/cobalt-precorrin-6A reductase: TSH58p_24060.
(10) Cobalt-dihydro-precorrin 6 => Cobalt-precorrin 7. Cobalt-dihydro-precorrin 6 + S-Adenosyl-L-methionine <=> Cobalt-precorrin 7 + S-Adenosyl-L-homocysteine + CO2 (R07774, EC 2.1.1.196). Catalysed by precorrin-6B C5,15-methyltransferase / cobalt-precorrin-6B C5,C15-methyltransferase: TSH58p_24065.
(11) Cobalt-precorrin 7 => Cobalt-precorrin 8. Cobalt-precorrin 7 + S-Adenosyl-L-methionine <=> Cobalt-precorrin 8 + S-Adenosyl-L-homocysteine (R07775, EC 2.1.1.289). Catalysed by precorrin-6B C5,15-methyltransferase / cobalt-precorrin-6B C5,C15-methyltransferase: TSH58p_24065.
(12) Cobalt-precorrin 8 <=> Cobyrinate (R05814, EC 5.4.99.60). Catalysed by precorrin-8X/cobalt-precorrin-8 methylmutase: cobH (TSH58p_24045).
(13) Cobyrinate => Cob(II)yrinate a,c diamide. Cobyrinate + 2 L-Glutamine + 2 ATP + 2 H2O <=> Cob(II)yrinate a,c diamide + 2 L-Glutamate + 2 ADP + 2 Orthophosphate (R05815, EC 6.3.5.11). Catalysed by cobyrinic acid a,c-diamide synthase: TSH58p_24090.

## Cobalamin biosynthesis, aerobic, uroporphyrinogen III => precorrin 2 => cobyrinate a,c-diamide (module M00925, partly present)
(1) Uroporphyrinogen III => Precorrin 2. Reaction R03194 (cobA), as in step 1 of module M00924.
(2) Precorrin 2 => Precorrin 3A. S-Adenosyl-L-methionine + Precorrin 2 <=> S-Adenosyl-L-homocysteine + Precorrin 3A + H+ (R03948, EC 2.1.1.130). Catalysed by precorrin-2/cobalt-factor-2 C20-methyltransferase: TSH58p_24050.
(3) Precorrin 3A => Precorrin 3B. Precorrin 3A + Oxygen + NADH + H+ <=> Precorrin 3B + NAD+ + H2O (R05217, EC 1.14.13.83). Catalysed by precorrin-3B synthase: cobG (TSH58p_24040).
(4) Precorrin 3B => Precorrin 4. S-Adenosyl-L-methionine + Precorrin 3B <=> S-Adenosyl-L-homocysteine + Precorrin 4 (R05180, EC 2.1.1.131). Catalysed by precorrin-3B C17-methyltransferase / cobalt-factor III methyltransferase: cobJ.
(5) Precorrin 4 => Precorrin 5. S-Adenosyl-L-methionine + Precorrin 4 <=> S-Adenosyl-L-homocysteine + Precorrin 5 (R05181, EC 2.1.1.133). Catalysed by precorrin-4/cobalt-precorrin-4 C11-methyltransferase: cobM.
(6) Precorrin 5 => Precorrin 6X. Reaction R05219.
(7) Precorrin 6X => Precorrin 6Y. Precorrin 6Y + NADP+ <=> Precorrin 6X + NADPH + H+ (R05150, EC 1.3.1.54). Catalysed by precorrin-6A/cobalt-precorrin-6A reductase: TSH58p_24060.
(8) Precorrin 6Y => Precorrin 8X. 2 S-Adenosyl-L-methionine + Precorrin 6Y <=> 2 S-Adenosyl-L-homocysteine + Precorrin 8X + CO2 (R05149, EC 2.1.1.132). Catalysed by precorrin-6B C5,15-methyltransferase / cobalt-precorrin-6B C5,C15-methyltransferase: TSH58p_24065.
(9) Precorrin 8X <=> Hydrogenobyrinate (R05177, EC 5.4.99.61). Catalysed by precorrin-8X/cobalt-precorrin-8 methylmutase: cobH.
(10) Hydrogenobyrinate => Hydrogenobyrinate a,c diamide. Hydrogenobyrinate + 2 L-Glutamine + 2 ATP + 2 H2O <=> Hydrogenobyrinate a,c diamide + 2 Orthophosphate + 2 L-Glutamate + 2 ADP (R05224, EC 6.3.5.9). Catalysed by cobyrinic acid a,c-diamide synthase: TSH58p_24090.
(11) Hydrogenobyrinate a,c diamide => Cob(II)yrinate a,c diamide. Hydrogenobyrinate a,c diamide + Cobalt ion + ATP + H2O <=> Cob(II)yrinate a,c diamide + Orthophosphate + ADP + H+ (R05227, EC 6.6.1.2). Catalysed by cobaltochelatase CobN: TSH58p_24035; cobaltochelatase CobS: cobS (TSH58p_12830); cobaltochelatase CobT: cobT (TSH58p_12820).

## Heme biosynthesis, plants and bacteria, glutamate => heme (module M00121, partly present)
(1) L-Glutamate => L-Glutamyl-tRNA(Glu). tRNA(Glu) + L-Glutamate + ATP <=> L-Glutamyl-tRNA(Glu) + Diphosphate + AMP (R05578, EC 6.1.1.17). Catalysed by glutamyl-tRNA synthetase: TSH58p_05670, TSH58p_08870.
(2) L-Glutamyl-tRNA(Glu) => (S)-4-Amino-5-oxopentanoate. L-Glutamyl-tRNA(Glu) + NADPH + H+ <=> (S)-4-Amino-5-oxopentanoate + tRNA(Glu) + NADP+ (R04109, EC 1.2.1.70). Catalysed by glutamyl-tRNA reductase: TSH58p_25925.
(3) (S)-4-Amino-5-oxopentanoate => 5-Aminolevulinate. Reaction R02272.
(4) 5-Aminolevulinate => Porphobilinogen. 2 5-Aminolevulinate <=> Porphobilinogen + 2 H2O (R00036, EC 4.2.1.24). Catalysed by porphobilinogen synthase: TSH58p_04100.
(5) Porphobilinogen => Hydroxymethylbilane. 4 Porphobilinogen + H2O <=> Hydroxymethylbilane + 4 Ammonia (R00084, EC 2.5.1.61). Catalysed by hydroxymethylbilane synthase: TSH58p_09970.
(6) Hydroxymethylbilane => Uroporphyrinogen III. Hydroxymethylbilane <=> Uroporphyrinogen III + H2O (R03165, EC 4.2.1.75). Catalysed by uroporphyrinogen-III synthase: TSH58p_09975.
(7) Uroporphyrinogen III => Coproporphyrinogen III. Uroporphyrinogen III <=> Coproporphyrinogen III + 4 CO2 (R03197, EC 4.1.1.37). Catalysed by uroporphyrinogen decarboxylase: TSH58p_11075.
(8) Coproporphyrinogen III => Protoporphyrinogen IX. Coproporphyrinogen III + Oxygen <=> Protoporphyrinogen IX + 2 CO2 + 2 H2O (R03220, EC 1.3.3.3). Catalysed by coproporphyrinogen III oxidase: TSH58p_23925. Alternatively: Coproporphyrinogen III + 2 S-Adenosyl-L-methionine <=> Protoporphyrinogen IX + 2 CO2 + 2 L-Methionine + 2 5'-Deoxyadenosine (R06895, EC 1.3.98.3). Catalysed by oxygen-independent coproporphyrinogen III oxidase: hemN (TSH58p_13355).
(9) Protoporphyrinogen IX => Protoporphyrin. Reaction R03222 or R09489 or R12605.
(10) Protoporphyrin => Heme. Protoporphyrin + Fe2+ <=> Heme + 2 H+ (R00310, EC 4.98.1.1). Catalysed by protoporphyrin/coproporphyrin ferrochelatase: TSH58p_28605.
